Transport in an organism or community that the file does not name
Subsystem of 128 (SBRG/bigg_models), a genome-scale metabolic model of an organism or community that the file does not name. It holds 18 reactions and 15 genes.

1. Octadecenoate transport via proton symport (OCDCEAt2pp)
   H+ [periplasm] + octadecenoate (n-C18:1) [periplasm] => octadecenoate (n-C18:1) [cytosol] + H+ [cytosol]
   Genes: ECDH10B_2509

2. GLYBt6pp
   Glycine betaine [periplasm] + H+ [periplasm] <=> Glycine betaine [cytosol] + H+ [cytosol]
   Genes: ECDH10B_4303

3. Hexadecanoate transport via proton symport (HDCAt2pp)
   Hexadecanoate (n-C16:0) [periplasm] + H+ [periplasm] => H+ [cytosol] + Hexadecanoate (n-C16:0) [cytosol]
   Genes: ECDH10B_2507

4. 1-deoxy-d-xyluose transport (DXYLUDtex)
   1-deoxy-D-xylulose [extracellular] <=> 1-deoxy-D-xylulose [periplasm]
   Genes: ECDH10B_0223 or ECDH10B_1500 or ECDH10B_2372

5. Chitobiose transport via PTS (CHITOBpts)
   Phosphoenolpyruvate [cytosol] + Chitobiose [periplasm] => Pyruvate [cytosol] + chitobiose-6-phosphate [cytosol]
   Genes: ECDH10B_1874 and ECDH10B_1876 and ECDH10B_1875 and ECDH10B_2580 and ECDH10B_2581 Closed in the default model.

6. Nicotinamide riboside transport (RNAMtpp)
   N-Ribosylnicotinamide [periplasm] => N-Ribosylnicotinamide [cytosol]
   Genes: ECDH10B_0818

7. Octadecanoate transport via proton symport (OCDCAt2pp)
   H+ [periplasm] + octadecanoate (n-C18:0) [periplasm] => octadecanoate (n-C18:0) [cytosol] + H+ [cytosol]
   Genes: ECDH10B_2509

8. L-gulonate transport (GULNLtex)
   L-gulonate [extracellular] <=> L-gulonate [periplasm]
   Genes: ECDH10B_0223 or ECDH10B_1500 or ECDH10B_2372

9. Tetradecanoate transport via proton symport (TTDCAt2pp)
   H+ [periplasm] + tetradecanoate (n-C14:0) [periplasm] => tetradecanoate (n-C14:0) [cytosol] + H+ [cytosol]
   Genes: ECDH10B_2510

10. Dodecanoate transport via proton symport (DDCAt2pp)
   Dodecanoate (n-C12:0) [periplasm] + H+ [periplasm] => Dodecanoate (n-C12:0) [cytosol] + H+ [cytosol]
   Genes: ECDH10B_2510

11. Myo-inositol transport (INOSTtpp)
   myo-Inositol [periplasm] + H+ [periplasm] => myo-Inositol [cytosol] + H+ [cytosol]

12. INSTt2r
   myo-Inositol [extracellular] + H+ [extracellular] <=> myo-Inositol [cytosol] + H+ [cytosol]

13. Tricarballylate transport into periplasm (TCBt2ex)
   tricarballylate [extracellular] => tricarballylate [periplasm]

14. L-leucine transport in via sodium symport (LEUt4rpp)
   L-Leucine [periplasm] + Sodium [periplasm] <=> Sodium [cytosol] + L-Leucine [cytosol]
   Genes: ECDH10B_0357

15. 4-hydroxy-L-threonine transport (4HTHRtex)
   4-Hydroxy-L-threonine [extracellular] <=> 4-Hydroxy-L-threonine [periplasm]
   Genes: ECDH10B_0223 or ECDH10B_1500 or ECDH10B_2372

16. L-galactonate transport via proton symport (periplasm) (GALCTNLt2pp)
   L-Galactonate [periplasm] + H+ [periplasm] => L-Galactonate [cytosol] + H+ [cytosol]

17. Indole transport via proton symport, irreversible (periplasm) (INDOLEt2pp)
   H+ [cytosol] + Indole [cytosol] => Indole [periplasm] + H+ [periplasm]
   Genes: ECDH10B_0419

18. Cytosine transport in via proton symport (periplasm) (CSNt2pp)
   H+ [periplasm] + Cytosine [periplasm] => Cytosine [cytosol] + H+ [cytosol]

Genes: ECDH10B_2509, ECDH10B_4303, ECDH10B_2507, ECDH10B_0223, ECDH10B_1500, ECDH10B_2372, ECDH10B_1874, ECDH10B_1876, ECDH10B_1875, ECDH10B_2580, ECDH10B_2581, ECDH10B_0818, ECDH10B_2510, ECDH10B_0357, ECDH10B_0419